One subsystem of AGORA2 Ruminococcaceae nov ERR2230068, a genome-scale metabolic model of Ruminococcaceae nov ERR2230068, version 2.01: 3 reactions and 6 genes.

1. prephenate dehydrogenase, EC 1.3.1.12
   NAD+ + Prephenate => 3-(4-hydroxyphenyl)pyruvate + CO2 + NADH  (cytosol)
   Genes: ERR2230068.contigs.RAST.CDS.2762

2. Tyrosine Transaminase, EC 2.6.1.1, 2.6.1.5, 2.6.1.57, 2.6.1.9
   2-Oxoglutarate + L-tyrosine <=> 3-(4-hydroxyphenyl)pyruvate + L-glutamate  (cytosol)
   Genes: (ERR2230068.contigs.RAST.CDS.1794 or ERR2230068.contigs.RAST.CDS.980 or ERR2230068.contigs.RAST.CDS.2756 or ERR2230068.contigs.RAST.CDS.2346 or ERR2230068.contigs.RAST.CDS.1410) or (ERR2230068.contigs.RAST.CDS.2756 or ERR2230068.contigs.RAST.CDS.2346)

3. PrephenateNADP+ oxidoreductase(decarboxylating), EC 1.3.1.13
   NADP+ + Prephenate => 3-(4-hydroxyphenyl)pyruvate + CO2 + NADPH  (cytosol)
   Genes: ERR2230068.contigs.RAST.CDS.2762

Subsystem: Tyrosine metabolism